# Metabolic pathways - Clostridium sp. SY8519 (part 2 of 5)
KEGG pathway cls01100
Organism: Clostridium sp. SY8519 (Prokaryotes > Bacteria > Clostridia > Clostridium)
Projected from a reference pathway through KEGG orthologs, so not all of it need apply to this organism.
Only part of this genome's gene assignments is listed here.

C1-unit interconversion, prokaryotes (module M00140, complete in this genome)
2) 5,10-Methylenetetrahydrofolate <=> 5,10-Methenyltetrahydrofolate. 5,10-Methylenetetrahydrofolate + NADP+ <=> 5,10-Methenyltetrahydrofolate + NADPH (R01220, EC 1.5.1.5). Catalysed by methylenetetrahydrofolate dehydrogenase (NADP+) / methenyltetrahydrofolate cyclohydrolase: CXIVA_22270.
3) 5,10-Methenyltetrahydrofolate <=> 10-Formyltetrahydrofolate. 5,10-Methenyltetrahydrofolate + H2O <=> 10-Formyltetrahydrofolate + H+ (R01655, EC 3.5.4.9). Catalysed by methylenetetrahydrofolate dehydrogenase (NADP+) / methenyltetrahydrofolate cyclohydrolase: CXIVA_22270; methenyltetrahydrofolate cyclohydrolase: CXIVA_22600.
4) 10-Formyltetrahydrofolate <=> Tetrahydrofolate. Tetrahydrofolate + Formate + ATP <=> ADP + Orthophosphate + 10-Formyltetrahydrofolate (R00943, EC 6.3.4.3). Catalysed by formate--tetrahydrofolate ligase: MIS1 (CXIVA_22590).

Leucine biosynthesis, 2-oxoisovalerate => 2-oxoisocaproate (module M00432, complete in this genome)
1) 3-Methyl-2-oxobutanoic acid + Acetyl-CoA <=> alpha-Isopropylmalate. alpha-Isopropylmalate + CoA <=> Acetyl-CoA + 3-Methyl-2-oxobutanoic acid + H2O (R01213, EC 2.3.3.13). Catalysed by 2-isopropylmalate synthase: CXIVA_02160.
2) alpha-Isopropylmalate => (2R,3S)-3-Isopropylmalate. alpha-Isopropylmalate <=> 2-Isopropylmaleate + H2O (R03968, EC 4.2.1.33). Catalysed by 3-isopropylmalate/(R)-2-methylmalate dehydratase large subunit: CXIVA_24080; 3-isopropylmalate/(R)-2-methylmalate dehydratase small subunit: CXIVA_24070. Then: (2R,3S)-3-Isopropylmalate <=> 2-Isopropylmaleate + H2O (R04001, EC 4.2.1.33). Catalysed by 3-isopropylmalate/(R)-2-methylmalate dehydratase large subunit: CXIVA_24080; 3-isopropylmalate/(R)-2-methylmalate dehydratase small subunit: CXIVA_24070.
3) (2R,3S)-3-Isopropylmalate <=> 4-Methyl-2-oxopentanoate. (2R,3S)-3-Isopropylmalate + NAD+ <=> (2S)-2-Isopropyl-3-oxosuccinate + NADH + H+ (R04426, EC 1.1.1.85). Catalysed by 3-isopropylmalate dehydrogenase: LeuB (CXIVA_21850). Then: 4-Methyl-2-oxopentanoate + CO2 <=> (2S)-2-Isopropyl-3-oxosuccinate (R01652). Non-enzymatic.

Fatty acid biosynthesis, initiation (module M00082, complete in this genome)
1) Acetyl-CoA <=> Malonyl-CoA. ATP + Acetyl-CoA + HCO3- <=> ADP + Orthophosphate + Malonyl-CoA (R00742, EC 6.4.1.2). Catalysed by acetyl-CoA carboxylase, biotin carboxylase subunit: CXIVA_03610; acetyl-CoA carboxylase carboxyl transferase subunit alpha: CXIVA_03590; acetyl-CoA carboxylase carboxyl transferase subunit beta: CXIVA_03600; acetyl-CoA carboxylase biotin carboxyl carrier protein: AccB (CXIVA_03620).
2) Malonyl-CoA <=> Malonyl-[acyl-carrier protein]. Malonyl-CoA + Acyl-carrier protein <=> CoA + Malonyl-[acyl-carrier protein] (R01626, EC 2.3.1.39). Catalysed by [acyl-carrier-protein] S-malonyltransferase: CXIVA_03560.
3) From the substrate of step 1: Acetyl-CoA <=> Acetyl-[acyl-carrier protein]. Reaction R01624.
4) Acetyl-[acyl-carrier protein] + Malonyl-[acyl-carrier protein] <=> Acetoacetyl-[acp]. Reaction R04355 (FabB), as in step 1 of module M00083.
* Alternative to steps 3-4: Acetyl-CoA + Malonyl-[acyl-carrier protein] <=> Acetoacetyl-[acp]. Acetyl-CoA + Malonyl-[acyl-carrier protein] <=> Acetoacetyl-[acp] + CoA + CO2 (R10707, EC 2.3.1.180). Catalysed by 3-oxoacyl-[acyl-carrier-protein] synthase III: CXIVA_03580.

dTDP-L-Rha biosynthesis, Glc-1P => dTDP-L-Rha (module M00793, complete in this genome)
1) D-Glucose 1-phosphate <=> dTDP-glucose. dTTP + D-Glucose 1-phosphate <=> Diphosphate + dTDP-glucose (R02328, EC 2.7.7.24). Catalysed by glucose-1-phosphate thymidylyltransferase: RfbA (CXIVA_25370).
2) dTDP-glucose <=> dTDP-4-oxo-6-deoxy-D-glucose. dTDP-glucose <=> dTDP-4-oxo-6-deoxy-D-glucose + H2O (R06513, EC 4.2.1.46). Catalysed by dTDP-glucose 4,6-dehydratase: CXIVA_25360.
3) dTDP-4-oxo-6-deoxy-D-glucose <=> dTDP-4-dehydro-beta-L-rhamnose (R06514, EC 5.1.3.13). Catalysed by dTDP-4-dehydrorhamnose 3,5-epimerase: CXIVA_25340.
4) dTDP-4-dehydro-beta-L-rhamnose <=> dTDP-L-rhamnose. dTDP-L-rhamnose + NADP+ <=> dTDP-4-dehydro-beta-L-rhamnose + NADPH + H+ (R02777, EC 1.1.1.133). Catalysed by dTDP-4-dehydrorhamnose reductase: CXIVA_25350.

Thiamine salvage pathway, HMP/HET => TMP (module M00899, complete in this genome)
1) 5-(2-Hydroxyethyl)-4-methylthiazole <=> 4-Methyl-5-(2-phosphooxyethyl)thiazole. ATP + 5-(2-Hydroxyethyl)-4-methylthiazole <=> ADP + 4-Methyl-5-(2-phosphooxyethyl)thiazole (R04448, EC 2.7.1.50). Catalysed by hydroxyethylthiazole kinase: CXIVA_04730.
2) New starting compound: 4-Amino-5-hydroxymethyl-2-methylpyrimidine <=> 4-Amino-2-methyl-5-(phosphooxymethyl)pyrimidine. ATP + 4-Amino-5-hydroxymethyl-2-methylpyrimidine <=> ADP + 4-Amino-2-methyl-5-(phosphooxymethyl)pyrimidine (R03471, EC 2.7.1.49). Catalysed by hydroxymethylpyrimidine/phosphomethylpyrimidine kinase: CXIVA_14730.
3) 4-Amino-2-methyl-5-(phosphooxymethyl)pyrimidine <=> 4-Amino-5-hydroxymethyl-2-methylpyrimidine diphosphate. ATP + 4-Amino-2-methyl-5-(phosphooxymethyl)pyrimidine <=> ADP + 4-Amino-5-hydroxymethyl-2-methylpyrimidine diphosphate (R04509, EC 2.7.4.7). Catalysed by hydroxymethylpyrimidine/phosphomethylpyrimidine kinase: CXIVA_14730.
4) 4-Amino-5-hydroxymethyl-2-methylpyrimidine diphosphate + 4-Methyl-5-(2-phosphooxyethyl)thiazole <=> Thiamin monophosphate. 4-Amino-5-hydroxymethyl-2-methylpyrimidine diphosphate + 4-Methyl-5-(2-phosphooxyethyl)thiazole <=> Diphosphate + Thiamin monophosphate (R03223, EC 2.5.1.3). Catalysed by thiamine-phosphate pyrophosphorylase: CXIVA_04740.

Serine biosynthesis, glycerate-3P => serine (module M00020, complete in this genome)
1) 3-Phospho-D-glycerate <=> 3-Phosphonooxypyruvate. 3-Phospho-D-glycerate + NAD+ <=> 3-Phosphonooxypyruvate + NADH + H+ (R01513, EC 1.1.1.95). Catalysed by D-3-phosphoglycerate dehydrogenase / 2-oxoglutarate reductase: CXIVA_21890.
2) 3-Phosphonooxypyruvate <=> O-Phospho-L-serine. O-Phospho-L-serine + 2-Oxoglutarate <=> 3-Phosphonooxypyruvate + L-Glutamate (R04173, EC 2.6.1.52). Catalysed by phosphoserine aminotransferase: CXIVA_21880.
3) O-Phospho-L-serine <=> L-Serine. O-Phospho-L-serine + H2O <=> L-Serine + Orthophosphate (R00582, EC 3.1.3.3). Catalysed by phosphoserine / homoserine phosphotransferase: SerB.

C10-C20 isoprenoid biosynthesis, bacteria (module M00364, complete in this genome)
1) Dimethylallyl diphosphate + Isopentenyl diphosphate <=> Geranyl diphosphate. Dimethylallyl diphosphate + Isopentenyl diphosphate <=> Diphosphate + Geranyl diphosphate (R01658, EC 2.5.1.1). Catalysed by geranylgeranyl diphosphate synthase, type II: IspA (CXIVA_24240).
2) Geranyl diphosphate + Isopentenyl diphosphate <=> trans,trans-Farnesyl diphosphate. Geranyl diphosphate + Isopentenyl diphosphate <=> Diphosphate + trans,trans-Farnesyl diphosphate (R02003, EC 2.5.1.10). Catalysed by geranylgeranyl diphosphate synthase, type II: IspA.
3) trans,trans-Farnesyl diphosphate + Isopentenyl diphosphate <=> Geranylgeranyl diphosphate. trans,trans-Farnesyl diphosphate + Isopentenyl diphosphate <=> Diphosphate + Geranylgeranyl diphosphate (R02061, EC 2.5.1.29). Catalysed by geranylgeranyl diphosphate synthase, type II: IspA.

Proline biosynthesis, glutamate => proline (module M00015, complete in this genome)
1) L-Glutamate <=> L-Glutamyl 5-phosphate. ATP + L-Glutamate <=> ADP + L-Glutamyl 5-phosphate (R00239, EC 2.7.2.11). Catalysed by glutamate 5-kinase: CXIVA_23160.
2) L-Glutamyl 5-phosphate <=> L-Glutamate 5-semialdehyde. L-Glutamate 5-semialdehyde + Orthophosphate + NADP+ <=> L-Glutamyl 5-phosphate + NADPH + H+ (R03313, EC 1.2.1.41). Catalysed by glutamate-5-semialdehyde dehydrogenase: ProA (CXIVA_02860).
3) L-Glutamate 5-semialdehyde <=> (S)-1-Pyrroline-5-carboxylate. L-Glutamate 5-semialdehyde <=> (S)-1-Pyrroline-5-carboxylate + H2O (R03314). Non-enzymatic.
4) (S)-1-Pyrroline-5-carboxylate <=> L-Proline. L-Proline + NADP+ <=> (S)-1-Pyrroline-5-carboxylate + NADPH + H+ (R01251, EC 1.5.1.2). Catalysed by pyrroline-5-carboxylate reductase: ProC (CXIVA_05410).

Arginine biosynthesis, ornithine => arginine (module M00844, complete in this genome)
1) Carbamoyl phosphate + L-Ornithine <=> L-Citrulline. Carbamoyl phosphate + L-Ornithine <=> Orthophosphate + L-Citrulline (R01398, EC 2.1.3.3). Catalysed by ornithine carbamoyltransferase: CXIVA_07560.
2) L-Citrulline + L-Aspartate <=> N-(L-Arginino)succinate. ATP + L-Citrulline + L-Aspartate <=> AMP + Diphosphate + N-(L-Arginino)succinate (R01954, EC 6.3.4.5). Catalysed by argininosuccinate synthase: CXIVA_21490.
3) N-(L-Arginino)succinate <=> L-Arginine + Fumarate. N-(L-Arginino)succinate <=> Fumarate + L-Arginine (R01086, EC 4.3.2.1). Catalysed by argininosuccinate lyase: ArgH (CXIVA_24140).

Glycogen biosynthesis, glucose-1P => glycogen/starch (module M00854, complete in this genome)
1) D-Glucose 1-phosphate <=> UDP-glucose. Reaction R00289.
2) UDP-glucose <=> Amylose. Reaction R00292.
3) From the substrate of step 1: D-Glucose 1-phosphate <=> ADP-glucose. ATP + D-Glucose 1-phosphate <=> Diphosphate + ADP-glucose (R00948, EC 2.7.7.27). Catalysed by glucose-1-phosphate adenylyltransferase: CXIVA_11660, GlgC (CXIVA_11670).
4) ADP-glucose <=> Amylose. ADP-glucose + Amylose <=> ADP + Amylose (R02421, EC 2.4.1.21). Catalysed by starch synthase: CXIVA_23560, GlgA (CXIVA_24180).
5) Amylose <=> Starch (R02110, EC 2.4.1.18). Catalysed by 1,4-alpha-glucan branching enzyme: CXIVA_08480.

Cysteine biosynthesis, serine => cysteine (module M00021, complete in this genome)
1) L-Serine <=> O-Acetyl-L-serine. L-Serine + Acetyl-CoA <=> O-Acetyl-L-serine + CoA (R00586, EC 2.3.1.30). Catalysed by serine O-acetyltransferase: CXIVA_24480, CysE (CXIVA_25440).
2) O-Acetyl-L-serine + Hydrogen sulfide <=> L-Cysteine. O-Acetyl-L-serine + Hydrogen sulfide <=> L-Cysteine + Acetate (R00897, EC 2.5.1.47). Catalysed by cysteine synthase: CXIVA_00450.

Phosphate acetyltransferase-acetate kinase pathway, acetyl-CoA => acetate (module M00579, complete in this genome)
1) Acetyl-CoA <=> Acetyl phosphate. Acetyl-CoA + Orthophosphate <=> CoA + Acetyl phosphate (R00230, EC 2.3.1.8). Catalysed by phosphate acetyltransferase: CXIVA_00840, Pta (CXIVA_11160).
2) Acetyl phosphate <=> Acetate. ATP + Acetate <=> ADP + Acetyl phosphate (R00315, EC 2.7.2.1). Catalysed by acetate kinase: ackA (CXIVA_20630).

UDP-Galf biosynthesis, UDP-Glc => UDP-Galf (module M01004, complete in this genome)
1) UDP-glucose <=> UDP-alpha-D-galactose (R00291, EC 5.1.3.2). Catalysed by UDP-glucose 4-epimerase: CXIVA_01080.
2) UDP-alpha-D-galactose <=> UDP-alpha-D-galactofuranose (R00505, EC 5.4.99.9). Catalysed by UDP-galactopyranose mutase: Glf (CXIVA_01100).

Cobalamin biosynthesis, anaerobic, uroporphyrinogen III => sirohydrochlorin => cobyrinate a,c-diamide (module M00924, partly present)
1) Uroporphyrinogen III <=> Precorrin 2. 2 S-Adenosyl-L-methionine + Uroporphyrinogen III <=> 2 S-Adenosyl-L-homocysteine + Precorrin 2 (R03194, EC 2.1.1.107). Catalysed by uroporphyrinogen III methyltransferase / synthase: CysG (CXIVA_15060).
2) Precorrin 2 <=> Sirohydrochlorin. Precorrin 2 + NAD+ <=> Sirohydrochlorin + NADH + H+ (R03947, EC 1.3.1.76). Catalysed by precorrin-2 dehydrogenase: CysG (CXIVA_15050).
3) Sirohydrochlorin <=> Cobalt-sirohydrochlorin. Sirohydrochlorin + Cobalt ion <=> Cobalt-sirohydrochlorin + 2 H+ (R05807, EC 4.99.1.3). Catalysed by sirohydrochlorin cobaltochelatase: CXIVA_20240.
4) Cobalt-sirohydrochlorin <=> Cobalt-factor III. Cobalt-sirohydrochlorin + S-Adenosyl-L-methionine <=> Cobalt-factor III + S-Adenosyl-L-homocysteine (R05808, EC 2.1.1.151). Catalysed by precorrin-2/cobalt-factor-2 C20-methyltransferase: CobF (CXIVA_15520).
5) Cobalt-factor III <=> Cobalt-precorrin 4. S-Adenosyl-L-methionine + Cobalt-factor III + Reduced acceptor <=> S-Adenosyl-L-homocysteine + Cobalt-precorrin 4 + Acceptor (R11580, EC 2.1.1.272). Catalysed by precorrin-3B C17-methyltransferase / cobalt-factor III methyltransferase: CXIVA_12190.
6) Cobalt-precorrin 4 <=> Cobalt-precorrin 5A. Cobalt-precorrin 4 + S-Adenosyl-L-methionine <=> Cobalt-precorrin 5A + S-Adenosyl-L-homocysteine (R05810, EC 2.1.1.271). Catalysed by precorrin-4/cobalt-precorrin-4 C11-methyltransferase: CXIVA_12170.
7) Cobalt-precorrin 5A <=> Cobalt-precorrin 5B. Cobalt-precorrin 5A + H2O <=> Cobalt-precorrin 5B + Acetaldehyde (R07772, EC 3.7.1.12). Catalysed by cobalt-precorrin 5A hydrolase: CXIVA_12180.
8) Cobalt-precorrin 5B <=> Cobalt-precorrin 6. Cobalt-precorrin 5B + S-Adenosyl-L-methionine <=> Cobalt-precorrin 6 + S-Adenosyl-L-homocysteine (R07773, EC 2.1.1.195). Catalysed by cobalt-precorrin-5B (C1)-methyltransferase: CXIVA_12160.
9) Cobalt-precorrin 6 <=> Cobalt-dihydro-precorrin 6. Cobalt-precorrin 6 + NADH + H+ <=> Cobalt-dihydro-precorrin 6 + NAD+ (R05812, EC 1.3.1.106). Catalysed by precorrin-6A/cobalt-precorrin-6A reductase: CobK (CXIVA_12200).
10) Cobalt-dihydro-precorrin 6 <=> Cobalt-precorrin 7. Cobalt-dihydro-precorrin 6 + S-Adenosyl-L-methionine <=> Cobalt-precorrin 7 + S-Adenosyl-L-homocysteine + CO2 (R07774, EC 2.1.1.196). Catalysed by precorrin-6B C5,15-methyltransferase / cobalt-precorrin-6B C5,C15-methyltransferase: CXIVA_12210.
11) Cobalt-precorrin 7 <=> Cobalt-precorrin 8. Cobalt-precorrin 7 + S-Adenosyl-L-methionine <=> Cobalt-precorrin 8 + S-Adenosyl-L-homocysteine (R07775, EC 2.1.1.289). Catalysed by precorrin-6B C5,15-methyltransferase / cobalt-precorrin-6B C5,C15-methyltransferase: CXIVA_12210.
12) Cobalt-precorrin 8 <=> Cobyrinate (R05814, EC 5.4.99.60). Catalysed by precorrin-8X/cobalt-precorrin-8 methylmutase: CXIVA_12240.
13) Cobyrinate <=> Cob(II)yrinate a,c diamide. Cobyrinate + 2 L-Glutamine + 2 ATP + 2 H2O <=> Cob(II)yrinate a,c diamide + 2 L-Glutamate + 2 ADP + 2 Orthophosphate (R05815, EC 6.3.5.11). Catalysed by cobyrinic acid a,c-diamide synthase: CXIVA_12220.

Tetrahydrofolate biosynthesis, GTP => THF (module M00126, partly present)
1) GTP <=> Formamidopyrimidine nucleoside triphosphate. Reaction R00428 (CXIVA_24410), as in step 1 of module M00988.
2) Formamidopyrimidine nucleoside triphosphate <=> 2,5-Diaminopyrimidine nucleoside triphosphate. Reaction R05046 (CXIVA_24410), as in step 2 of module M00988.
3) 2,5-Diaminopyrimidine nucleoside triphosphate <=> 2,5-Diamino-6-(5'-triphosphoryl-3',4'-trihydroxy-2'-oxopentyl)-amino-4-oxopyrimidine. Reaction R05048 (CXIVA_24410), as in step 3 of module M00988.
4) 2,5-Diamino-6-(5'-triphosphoryl-3',4'-trihydroxy-2'-oxopentyl)-amino-4-oxopyrimidine <=> 7,8-Dihydroneopterin 3'-triphosphate. Reaction R04639 (CXIVA_24410), as in step 4 of module M00988.
5) 7,8-Dihydroneopterin 3'-triphosphate <=> Dihydroneopterin phosphate. Reaction R04638.
6) Dihydroneopterin phosphate <=> 7,8-Dihydroneopterin. Reaction R04621.
7) 7,8-Dihydroneopterin <=> 6-(Hydroxymethyl)-7,8-dihydropterin. 7,8-Dihydroneopterin <=> Glycolaldehyde + 6-(Hydroxymethyl)-7,8-dihydropterin (R03504, EC 4.1.2.25). Catalysed by dihydroneopterin aldolase / 2-amino-4-hydroxy-6-hydroxymethyldihydropteridine diphosphokinase: CXIVA_09490.
8) 6-(Hydroxymethyl)-7,8-dihydropterin <=> 6-Hydroxymethyl-7,8-dihydropterin diphosphate. ATP + 6-(Hydroxymethyl)-7,8-dihydropterin <=> AMP + 6-Hydroxymethyl-7,8-dihydropterin diphosphate (R03503, EC 2.7.6.3). Catalysed by dihydroneopterin aldolase / 2-amino-4-hydroxy-6-hydroxymethyldihydropteridine diphosphokinase: CXIVA_09490.
9) From the product of step 7: 6-(Hydroxymethyl)-7,8-dihydropterin <=> Dihydropteroate. 6-(Hydroxymethyl)-7,8-dihydropterin + 4-Aminobenzoate <=> Dihydropteroate + H2O (R03066, EC 2.5.1.15). Catalysed by dihydropteroate synthase: CXIVA_09480.
10) From the product of step 8: 6-Hydroxymethyl-7,8-dihydropterin diphosphate <=> Dihydropteroate. 6-Hydroxymethyl-7,8-dihydropterin diphosphate + 4-Aminobenzoate <=> Diphosphate + Dihydropteroate (R03067, EC 2.5.1.15). Catalysed by dihydropteroate synthase: CXIVA_09480.
11) Dihydropteroate <=> Dihydrofolate. ATP + Dihydropteroate + L-Glutamate <=> ADP + Orthophosphate + Dihydrofolate (R02237, EC 6.3.2.12, 6.3.2.17). Catalysed by dihydrofolate synthase / folylpolyglutamate synthase: CXIVA_02720, CXIVA_13810.
12) Dihydrofolate <=> Tetrahydrofolate. Tetrahydrofolate + NAD+ <=> Dihydrofolate + NADH + H+ (R00936, EC 1.5.1.3). Catalysed by dihydrofolate reductase: CXIVA_16490. Alternatively: Tetrahydrofolate + NADP+ <=> Dihydrofolate + NADPH + H+ (R00939, EC 1.5.1.3). Catalysed by dihydrofolate reductase: CXIVA_16490.

De novo purine biosynthesis, PRPP + glutamine => IMP (module M00048, partly present)
1) 5-Phospho-alpha-D-ribose 1-diphosphate + L-Glutamine <=> 5-Phosphoribosylamine. 5-Phosphoribosylamine + Diphosphate + L-Glutamate <=> L-Glutamine + 5-Phospho-alpha-D-ribose 1-diphosphate + H2O (R01072, EC 2.4.2.14). Catalysed by amidophosphoribosyltransferase: PurF (CXIVA_00360), CXIVA_03790.
2) 5-Phosphoribosylamine <=> 5'-Phosphoribosylglycinamide. ATP + 5-Phosphoribosylamine + Glycine <=> ADP + Orthophosphate + 5'-Phosphoribosylglycinamide (R04144, EC 6.3.4.13). Catalysed by phosphoribosylamine---glycine ligase: PurD (CXIVA_05100).
3) 5'-Phosphoribosylglycinamide <=> 5'-Phosphoribosyl-N-formylglycinamide. 10-Formyltetrahydrofolate + 5'-Phosphoribosylglycinamide <=> Tetrahydrofolate + 5'-Phosphoribosyl-N-formylglycinamide (R04325, EC 2.1.2.2). Catalysed by phosphoribosylglycinamide formyltransferase 1: CXIVA_05110.
4) 5'-Phosphoribosyl-N-formylglycinamide <=> 2-(Formamido)-N1-(5'-phosphoribosyl)acetamidine. ATP + 5'-Phosphoribosyl-N-formylglycinamide + L-Glutamine + H2O <=> ADP + Orthophosphate + 2-(Formamido)-N1-(5'-phosphoribosyl)acetamidine + L-Glutamate (R04463, EC 6.3.5.3). Catalysed by phosphoribosylformylglycinamidine synthase: CXIVA_02330.
5) 2-(Formamido)-N1-(5'-phosphoribosyl)acetamidine <=> Aminoimidazole ribotide. ATP + 2-(Formamido)-N1-(5'-phosphoribosyl)acetamidine <=> ADP + Orthophosphate + Aminoimidazole ribotide (R04208, EC 6.3.3.1). Catalysed by phosphoribosylformylglycinamidine cyclo-ligase: PurM (CXIVA_05120).
6) Aminoimidazole ribotide <=> 5-Carboxyamino-1-(5-phospho-D-ribosyl)imidazole. Reaction R07404.
7) 5-Carboxyamino-1-(5-phospho-D-ribosyl)imidazole <=> 1-(5-Phospho-D-ribosyl)-5-amino-4-imidazolecarboxylate (R07405, EC 5.4.99.18). Catalysed by 5-(carboxyamino)imidazole ribonucleotide mutase: PurE (CXIVA_05130).
8) 1-(5-Phospho-D-ribosyl)-5-amino-4-imidazolecarboxylate <=> 1-(5'-Phosphoribosyl)-5-amino-4-(N-succinocarboxamide)-imidazole. ATP + 1-(5-Phospho-D-ribosyl)-5-amino-4-imidazolecarboxylate + L-Aspartate <=> ADP + Orthophosphate + 1-(5'-Phosphoribosyl)-5-amino-4-(N-succinocarboxamide)-imidazole (R04591, EC 6.3.2.6). Catalysed by phosphoribosylaminoimidazole-succinocarboxamide synthase: CXIVA_24920.
9) 1-(5'-Phosphoribosyl)-5-amino-4-(N-succinocarboxamide)-imidazole <=> 1-(5'-Phosphoribosyl)-5-amino-4-imidazolecarboxamide. 1-(5'-Phosphoribosyl)-5-amino-4-(N-succinocarboxamide)-imidazole <=> Fumarate + 1-(5'-Phosphoribosyl)-5-amino-4-imidazolecarboxamide (R04559, EC 4.3.2.2). Catalysed by adenylosuccinate lyase: PurB (CXIVA_14420), CXIVA_24910.
10) 1-(5'-Phosphoribosyl)-5-amino-4-imidazolecarboxamide <=> 1-(5'-Phosphoribosyl)-5-formamido-4-imidazolecarboxamide. 10-Formyltetrahydrofolate + 1-(5'-Phosphoribosyl)-5-amino-4-imidazolecarboxamide <=> Tetrahydrofolate + 1-(5'-Phosphoribosyl)-5-formamido-4-imidazolecarboxamide (R04560, EC 2.1.2.3). Catalysed by phosphoribosylaminoimidazolecarboxamide formyltransferase / IMP cyclohydrolase: CXIVA_20600.
11) 1-(5'-Phosphoribosyl)-5-formamido-4-imidazolecarboxamide <=> IMP. IMP + H2O <=> 1-(5'-Phosphoribosyl)-5-formamido-4-imidazolecarboxamide (R01127, EC 3.5.4.10). Catalysed by phosphoribosylaminoimidazolecarboxamide formyltransferase / IMP cyclohydrolase: CXIVA_20600; IMP cyclohydrolase: CXIVA_20590.

Citrate cycle (TCA cycle, Krebs cycle) (module M00009, partly present)
1) Acetyl-CoA + Oxaloacetate <=> Citrate. Reaction R00351 (GltA, CXIVA_23650), as in step 1 of module M00010.
2) Citrate <=> Isocitrate. Reaction R01325 (AcnA), as in step 2 of module M00010. Then: Reaction R01900 (AcnA), as in step 2 of module M00010. Alternatively: Reaction R01324 (AcnA), as in step 2 of module M00010.
3) Isocitrate <=> 2-Oxoglutarate. Reaction R01899 (Icd), as in step 3 of module M00010. Then: Reaction R00268 (Icd), as in step 3 of module M00010. Alternatively: Reaction R00267 (Icd), as in step 3 of module M00010.
4) 2-Oxoglutarate + Enzyme N6-(lipoyl)lysine => [Dihydrolipoyllysine-residue succinyltransferase] S-succinyldihydrolipoyllysine. Reaction R00621 then R03316 or R01700.
5) [Dihydrolipoyllysine-residue succinyltransferase] S-succinyldihydrolipoyllysine => Succinyl-CoA + Enzyme N6-(dihydrolipoyl)lysine. Reaction R02570.
6) Enzyme N6-(dihydrolipoyl)lysine <=> Enzyme N6-(lipoyl)lysine. Reaction R07618.
* Alternative to steps 4-5: 2-Oxoglutarate <=> Succinyl-CoA. 2 Reduced ferredoxin + Succinyl-CoA + CO2 + 2 H+ <=> 2 Oxidized ferredoxin + 2-Oxoglutarate + CoA (R01197, EC 1.2.7.11, 1.2.7.3). Catalysed by 2-oxoglutarate/2-oxoacid ferredoxin oxidoreductase subunit alpha: PorA (CXIVA_11230); 2-oxoglutarate/2-oxoacid ferredoxin oxidoreductase subunit beta: CXIVA_11240, CXIVA_16260; 2-oxoglutarate ferredoxin oxidoreductase subunit delta: CXIVA_11220; 2-oxoglutarate ferredoxin oxidoreductase subunit gamma: CXIVA_11250.
7) Succinyl-CoA <=> Succinate. Reaction R00405 or R00432 or R00727 or R10343.
8) Succinate <=> Fumarate. Quinone + Succinate <=> Hydroquinone + Fumarate (R02164, EC 1.3.5.1). Catalysed by succinate dehydrogenase flavoprotein subunit: CXIVA_00890, CXIVA_16360.
9) Fumarate <=> (S)-Malate. (S)-Malate <=> Fumarate + H2O (R01082, EC 4.2.1.2). Catalysed by fumarate hydratase subunit alpha: CXIVA_09540, CXIVA_14380; fumarate hydratase subunit beta: CXIVA_09530, CXIVA_14390.
10) (S)-Malate <=> Oxaloacetate. Reaction R00342 or R00361.

Reductive citrate cycle (Arnon-Buchanan cycle) (module M00173, partly present)
1) Acetyl-CoA <=> Pyruvate. 2 Reduced ferredoxin + Acetyl-CoA + CO2 + 2 H+ <=> 2 Oxidized ferredoxin + Pyruvate + CoA (R01196, EC 1.2.7.1, 1.2.7.11). Catalysed by pyruvate ferredoxin oxidoreductase alpha subunit: PorA (CXIVA_20460); pyruvate ferredoxin oxidoreductase beta subunit: PorB (CXIVA_20470); pyruvate ferredoxin oxidoreductase delta subunit: CXIVA_20450; pyruvate ferredoxin oxidoreductase gamma subunit: PorG (CXIVA_20440); 2-oxoglutarate/2-oxoacid ferredoxin oxidoreductase subunit alpha: PorA; 2-oxoglutarate/2-oxoacid ferredoxin oxidoreductase subunit beta: CXIVA_11240, CXIVA_16260; pyruvate-ferredoxin/flavodoxin oxidoreductase: CXIVA_21000. Alternatively: Pyruvate + CoA + Oxidized flavodoxin <=> Acetyl-CoA + CO2 + Reduced flavodoxin (R10866, EC 1.2.8.1). Catalysed by pyruvate-ferredoxin/flavodoxin oxidoreductase: CXIVA_21000.
2) Pyruvate <=> Phosphoenolpyruvate. ATP + Pyruvate + Orthophosphate <=> AMP + Phosphoenolpyruvate + Diphosphate (R00206, EC 2.7.9.1). Catalysed by pyruvate, orthophosphate dikinase: CXIVA_15690.
3) Phosphoenolpyruvate <=> Oxaloacetate. Reaction R00345.
* Alternative to steps 2-3: Pyruvate <=> Oxaloacetate. ATP + Pyruvate + HCO3- <=> ADP + Orthophosphate + Oxaloacetate (R00344, EC 6.4.1.1). Catalysed by pyruvate carboxylase: CXIVA_20610.
4) Oxaloacetate <=> (S)-Malate. Reaction R00342.
5) (S)-Malate <=> Fumarate. Reaction R01082 (CXIVA_09540, CXIVA_14380, CXIVA_09530, CXIVA_14390), as in step 9 of module M00009.
6) Fumarate <=> Succinate. Reaction R02164 (CXIVA_00890, CXIVA_16360), as in step 8 of module M00009.
7) Succinate <=> Succinyl-CoA. Reaction R00405.
8) Succinyl-CoA <=> 2-Oxoglutarate. Reaction R01197 (PorA, CXIVA_11240, CXIVA_16260, CXIVA_11220, CXIVA_11250), as in the alternative to steps 4-5 of module M00009.
9) 2-Oxoglutarate <=> Isocitrate. Reaction R00267 (Icd), as in step 3 of module M00010.
10) Isocitrate <=> cis-Aconitate. Reaction R01900 (AcnA), as in step 2 of module M00010.
11) cis-Aconitate <=> Citrate. Reaction R01325 (AcnA), as in step 2 of module M00010.
12) Citrate <=> (3S)-Citryl-CoA. Reaction R01322.
13) (3S)-Citryl-CoA <=> Oxaloacetate + Acetyl-CoA. Reaction R00354.

Reductive pentose phosphate cycle (Calvin cycle) (module M00165, partly present)
1) CO2 + D-Ribulose 1,5-bisphosphate <=> 3-Phospho-D-glycerate. Reaction R00024.
2) 3-Phospho-D-glycerate <=> 3-Phospho-D-glyceroyl phosphate. Reaction R01512 (CXIVA_24950), as in step 7 of module M00001.
3) 3-Phospho-D-glyceroyl phosphate <=> D-Glyceraldehyde 3-phosphate. Reaction R01061 (CXIVA_19530, GapA), as in step 6 of module M00001.
4) D-Glyceraldehyde 3-phosphate <=> Glycerone phosphate. Reaction R01015 (CXIVA_24940), as in step 5 of module M00001.
5) D-Glyceraldehyde 3-phosphate + Glycerone phosphate <=> D-Fructose 1,6-bisphosphate. Reaction R01068 (Fba), as in step 4 of module M00001.
6) D-Fructose 1,6-bisphosphate <=> D-Fructose 6-phosphate. Reaction R00762 (CXIVA_05500), as in step 8 of module M00003.
7) D-Fructose 6-phosphate + D-Glyceraldehyde 3-phosphate <=> D-Erythrose 4-phosphate + D-Xylulose 5-phosphate (R01067, EC 2.2.1.1). Catalysed by transketolase: CXIVA_09230, CXIVA_09240.
8) D-Erythrose 4-phosphate + Glycerone phosphate <=> Sedoheptulose 1,7-bisphosphate. Sedoheptulose 1,7-bisphosphate <=> Glycerone phosphate + D-Erythrose 4-phosphate (R01829, EC 4.1.2.13). Catalysed by fructose-bisphosphate aldolase, class II: Fba.
9) From the product of step 7: D-Erythrose 4-phosphate + D-Fructose 6-phosphate <=> Sedoheptulose 7-phosphate + D-Glyceraldehyde 3-phosphate. Reaction R08575.
10) From the product of step 8: Sedoheptulose 1,7-bisphosphate <=> Sedoheptulose 7-phosphate. Reaction R01845.
11) Sedoheptulose 7-phosphate + D-Glyceraldehyde 3-phosphate <=> D-Ribose 5-phosphate + D-Xylulose 5-phosphate (R01641, EC 2.2.1.1). Catalysed by transketolase: CXIVA_09230, CXIVA_09240.
12) D-Ribose 5-phosphate <=> D-Ribulose 5-phosphate (R01056, EC 5.3.1.6). Catalysed by ribose 5-phosphate isomerase B: CXIVA_25010.
13) From the product of step 11: D-Xylulose 5-phosphate <=> D-Ribulose 5-phosphate. D-Ribulose 5-phosphate <=> D-Xylulose 5-phosphate (R01529, EC 5.1.3.1). Catalysed by ribulose-phosphate 3-epimerase: CXIVA_25890.
14) D-Ribulose 5-phosphate <=> D-Ribulose 1,5-bisphosphate. Reaction R01523.

Histidine biosynthesis, PRPP => histidine (module M00026, partly present)
1) 5-Phospho-alpha-D-ribose 1-diphosphate <=> 1-(5-Phospho-D-ribosyl)-ATP. 1-(5-Phospho-D-ribosyl)-ATP + Diphosphate <=> ATP + 5-Phospho-alpha-D-ribose 1-diphosphate (R01071, EC 2.4.2.17). Catalysed by ATP phosphoribosyltransferase: CXIVA_22800; ATP phosphoribosyltransferase regulatory subunit: CXIVA_22810.
2) 1-(5-Phospho-D-ribosyl)-ATP <=> Phosphoribosyl-AMP. Reaction R04035.
3) Phosphoribosyl-AMP <=> 5-(5-Phospho-D-ribosylaminoformimino)-1-(5-phosphoribosyl)-imidazole-4-carboxamide. Phosphoribosyl-AMP + H2O <=> 5-(5-Phospho-D-ribosylaminoformimino)-1-(5-phosphoribosyl)-imidazole-4-carboxamide (R04037, EC 3.5.4.19). Catalysed by phosphoribosyl-AMP cyclohydrolase: CXIVA_22770.
4) 5-(5-Phospho-D-ribosylaminoformimino)-1-(5-phosphoribosyl)-imidazole-4-carboxamide <=> N-(5'-Phospho-D-1'-ribulosylformimino)-5-amino-1-(5''-phospho-D-ribosyl)-4-imidazolecarboxamide (R04640, EC 5.3.1.16). Catalysed by phosphoribosylformimino-5-aminoimidazole carboxamide ribotide isomerase: CXIVA_05560.
5) N-(5'-Phospho-D-1'-ribulosylformimino)-5-amino-1-(5''-phospho-D-ribosyl)-4-imidazolecarboxamide <=> D-erythro-1-(Imidazol-4-yl)glycerol 3-phosphate. N-(5'-Phospho-D-1'-ribulosylformimino)-5-amino-1-(5''-phospho-D-ribosyl)-4-imidazolecarboxamide + L-Glutamine <=> D-erythro-1-(Imidazol-4-yl)glycerol 3-phosphate + 1-(5'-Phosphoribosyl)-5-amino-4-imidazolecarboxamide + L-Glutamate (R04558, EC 4.3.2.10). Catalysed by imidazole glycerol-phosphate synthase subunit HisF: HisF (CXIVA_02780); imidazole glycerol-phosphate synthase subunit HisH: HisH (CXIVA_02790).
6) D-erythro-1-(Imidazol-4-yl)glycerol 3-phosphate <=> 3-(Imidazol-4-yl)-2-oxopropyl phosphate. D-erythro-1-(Imidazol-4-yl)glycerol 3-phosphate <=> 3-(Imidazol-4-yl)-2-oxopropyl phosphate + H2O (R03457, EC 4.2.1.19). Catalysed by imidazoleglycerol-phosphate dehydratase: CXIVA_22780.
7) 3-(Imidazol-4-yl)-2-oxopropyl phosphate <=> L-Histidinol phosphate. L-Histidinol phosphate + 2-Oxoglutarate <=> 3-(Imidazol-4-yl)-2-oxopropyl phosphate + L-Glutamate (R03243, EC 2.6.1.9). Catalysed by histidinol-phosphate aminotransferase: CXIVA_16580.
8) L-Histidinol phosphate <=> L-Histidinol. L-Histidinol phosphate + H2O <=> L-Histidinol + Orthophosphate (R03013, EC 3.1.3.15). Catalysed by histidinol-phosphatase (PHP family): HIS2 (CXIVA_24980).
9) L-Histidinol <=> L-Histidinal. L-Histidinol + NAD+ <=> L-Histidinal + NADH + H+ (R03012, EC 1.1.1.23). Catalysed by histidinol dehydrogenase: HisD (CXIVA_22790).
10) L-Histidinal <=> L-Histidine. L-Histidinal + H2O + NAD+ <=> L-Histidine + NADH + H+ (R01163, EC 1.1.1.23). Catalysed by histidinol dehydrogenase: HisD.

Riboflavin biosynthesis, plants and bacteria, GTP => riboflavin/FMN/FAD (module M00125, partly present)
1) GTP <=> 2,5-Diamino-6-(5-phospho-D-ribosylamino)pyrimidin-4(3H)-one. GTP + 4 H2O <=> Formate + 2,5-Diamino-6-(5-phospho-D-ribosylamino)pyrimidin-4(3H)-one + 2 Orthophosphate (R00425, EC 3.5.4.25). Catalysed by 3,4-dihydroxy 2-butanone 4-phosphate synthase / GTP cyclohydrolase II: RibA (CXIVA_14060).
2) 2,5-Diamino-6-(5-phospho-D-ribosylamino)pyrimidin-4(3H)-one <=> 5-Amino-6-(5'-phosphoribosylamino)uracil. 2,5-Diamino-6-(5-phospho-D-ribosylamino)pyrimidin-4(3H)-one + H2O <=> 5-Amino-6-(5'-phosphoribosylamino)uracil + Ammonia (R03459, EC 3.5.4.26). Catalysed by diaminohydroxyphosphoribosylaminopyrimidine deaminase / 5-amino-6-(5-phosphoribosylamino)uracil reductase: RibD (CXIVA_14040).
3) 5-Amino-6-(5'-phosphoribosylamino)uracil <=> 5-Amino-6-(5'-phospho-D-ribitylamino)uracil. 5-Amino-6-(5'-phospho-D-ribitylamino)uracil + NADP+ <=> 5-Amino-6-(5'-phosphoribosylamino)uracil + NADPH + H+ (R03458, EC 1.1.1.193). Catalysed by diaminohydroxyphosphoribosylaminopyrimidine deaminase / 5-amino-6-(5-phosphoribosylamino)uracil reductase: RibD.
4) 5-Amino-6-(5'-phospho-D-ribitylamino)uracil <=> 5-Amino-6-(1-D-ribitylamino)uracil. Reaction R07280.
5) New starting compound: D-Ribulose 5-phosphate <=> L-3,4-Dihydroxybutan-2-one 4-phosphate. D-Ribulose 5-phosphate <=> L-3,4-Dihydroxybutan-2-one 4-phosphate + Formate (R07281, EC 4.1.99.12). Catalysed by 3,4-dihydroxy 2-butanone 4-phosphate synthase / GTP cyclohydrolase II: RibA.
6) 5-Amino-6-(1-D-ribitylamino)uracil + L-3,4-Dihydroxybutan-2-one 4-phosphate <=> 6,7-Dimethyl-8-(D-ribityl)lumazine. 5-Amino-6-(1-D-ribitylamino)uracil + L-3,4-Dihydroxybutan-2-one 4-phosphate <=> 6,7-Dimethyl-8-(D-ribityl)lumazine + 2 H2O + Orthophosphate (R04457, EC 2.5.1.78). Catalysed by 6,7-dimethyl-8-ribityllumazine synthase: CXIVA_14070.
7) 6,7-Dimethyl-8-(D-ribityl)lumazine <=> Riboflavin. 2 6,7-Dimethyl-8-(D-ribityl)lumazine <=> Riboflavin + 5-Amino-6-(1-D-ribitylamino)uracil (R00066, EC 2.5.1.9). Catalysed by riboflavin synthase: CXIVA_14050.
8) Riboflavin <=> FMN. ATP + Riboflavin <=> ADP + FMN (R00549, EC 2.7.1.26). Catalysed by riboflavin kinase / FMN adenylyltransferase: RibF (CXIVA_23330).
9) FMN <=> FAD. ATP + FMN <=> Diphosphate + FAD (R00161, EC 2.7.7.2). Catalysed by riboflavin kinase / FMN adenylyltransferase: RibF.

Methionine biosynthesis, aspartate => homoserine => methionine (module M00017, partly present)
1) L-Aspartate <=> 4-Phospho-L-aspartate. Reaction R00480 (CXIVA_20330), as in step 1 of module M00527.
2) 4-Phospho-L-aspartate <=> L-Aspartate 4-semialdehyde. Reaction R02291 (CXIVA_24130), as in step 2 of module M00527.
3) L-Aspartate 4-semialdehyde <=> L-Homoserine. Reaction R01773 (ThrA, CXIVA_09500), as in step 3 of module M00018. Alternatively: Reaction R01775 (ThrA, CXIVA_09500), as in step 3 of module M00018.
4) L-Homoserine <=> O-Succinyl-L-homoserine. Succinyl-CoA + L-Homoserine <=> CoA + O-Succinyl-L-homoserine (R01777, EC 2.3.1.46). Catalysed by homoserine O-succinyltransferase/O-acetyltransferase: CXIVA_09140.
5) O-Succinyl-L-homoserine <=> L-Cystathionine. Reaction R03260.
6) From the product of step 3: L-Homoserine <=> O-Phospho-L-homoserine. Reaction R01771 (SerB), as in step 4 of module M00018.
7) O-Phospho-L-homoserine <=> L-Cystathionine. Reaction R13363.
8) L-Cystathionine <=> L-Homocysteine. L-Cystathionine + H2O <=> L-Homocysteine + Ammonia + Pyruvate (R01286, EC 4.4.1.13). Catalysed by cysteine-S-conjugate beta-lyase: CXIVA_08540.
